LIHC (SysBioChalmers/EnzymeConstrained_humanModels): Fatty acid biosynthesis (even-chain)
Organism: Homo sapiens
30 reactions and 7 genes.

- acetyl-[ACP] + malonyl-[ACP] => [ACP] + acetoacetyl-[ACP] + CO2 in the cytosol. HMR_2152 (EC 2.3.1.85, 2.3.1.179), encoded by OXSM or FASN. PMID 11750882, 4452359, 6137188, 7567999, 7834997, 8962082.
- acetoacetyl-[ACP] + H+ + NADPH => (R)-3-hydroxybutanoyl-[ACP] + NADP+ in the cytosol. HMR_2153 (EC 2.3.1.85, 2.3.1.86, 1.1.1.100), encoded by FASN. PMID 11750882, 4452359, 6137188, 7567999, 7834997, 8962082.
- (R)-3-hydroxybutanoyl-[ACP] => but-2-enoyl-[ACP] + H2O in the cytosol. HMR_2154 (EC 2.3.1.85, 4.2.1.59), encoded by FASN. PMID 6137188, 8962082.
- but-2-enoyl-[ACP] + H+ + NADPH => butyryl-[ACP] + NADP+ in the cytosol. HMR_2155 (EC 2.1.3.85, 1.3.1.39), encoded by PECR or MECR or FASN.
- butyryl-[ACP] + malonyl-[ACP] => [ACP] + 3-oxohexanoyl-[ACP] + CO2 in the cytosol. HMR_2156 (EC 2.3.1.85, 2.3.1.41, 2.3.1.179), encoded by OXSM or FASN. PMID 11750882, 4452359, 6137188, 7567999, 7834997, 8962082.
- 3-oxohexanoyl-[ACP] + H+ + NADPH => D-3-hydroxyhexanoyl-[ACP] + NADP+ in the cytosol. HMR_2157 (EC 2.3.1.85, 2.3.1.86, 1.1.1.100), encoded by FASN. PMID 11750882, 4452359, 6137188, 7567999, 7834997, 8962082.
- D-3-hydroxyhexanoyl-[ACP] => (2E)-hexenoyl-[ACP] + H2O in the cytosol. HMR_2158 (EC 2.3.1.85, 4.2.1.59), encoded by FASN. PMID 7567999.
- (2E)-hexenoyl-[ACP] + H+ + NADPH => hexanoyl-[ACP] + NADP+ in the cytosol. HMR_2159 (EC 2.3.1.85, 1.3.1.39), encoded by FASN. PMID 7567999.
- hexanoyl-[ACP] + malonyl-[ACP] => [ACP] + 3-oxooctanoyl-[ACP] + CO2 in the cytosol. HMR_2160 (EC 2.3.1.85, 2.3.1.41, 2.3.1.179), encoded by OXSM or FASN. PMID 11750882, 4452359, 6137188, 7567999, 7834997, 8962082.
- 3-oxooctanoyl-[ACP] + H+ + NADPH => (R)-3-hydroxyoctanoyl-[ACP] + NADP+ in the cytosol. HMR_2161 (EC 2.3.1.85, 2.3.1.86, 1.1.1.100), encoded by FASN. PMID 11750882, 4452359, 6137188, 7567999, 7834997, 8962082.
- (R)-3-hydroxyoctanoyl-[ACP] => (2E)-octenoyl-[ACP] + H2O in the cytosol. HMR_2162 (EC 2.3.1.85, 4.2.1.59), encoded by FASN. PMID 7567999.
- (2E)-octenoyl-[ACP] + H+ + NADPH => NADP+ + octanoyl-[ACP] in the cytosol. HMR_2163 (EC 2.3.1.85, 1.3.1.39), encoded by FASN. PMID 7567999.
- malonyl-[ACP] + octanoyl-[ACP] => [ACP] + 3-oxodecanoyl-[ACP] + CO2 in the cytosol. HMR_2164 (EC 2.3.1.85, 2.3.1.41, 2.3.1.179), encoded by OXSM or FASN. PMID 11750882, 4452359, 6137188, 7567999, 7834997, 8962082.
- 3-oxodecanoyl-[ACP] + H+ + NADPH => (R)-3-hydroxydecanoyl-[ACP] + NADP+ in the cytosol. HMR_2165 (EC 2.3.1.85, 2.3.1.86, 1.1.1.100), encoded by FASN. PMID 11750882, 4452359, 6137188, 7567999, 7834997, 8962082.
- (R)-3-hydroxydecanoyl-[ACP] => (2E)-decenoyl-[ACP] + H2O in the cytosol. HMR_2166 (EC 2.3.1.85, 4.2.1.59), encoded by FASN. PMID 7567999.
- (2E)-decenoyl-[ACP] + H+ + NADPH => decanoyl-[ACP] + NADP+ in the cytosol. HMR_2167 (EC 2.3.1.85, 1.3.1.39), encoded by FASN. PMID 7567999.
- decanoyl-[ACP] + malonyl-[ACP] => [ACP] + 3-oxododecanoyl-[ACP] + CO2 in the cytosol. HMR_2168 (EC 2.3.1.85, 2.3.1.41, 2.3.1.179), encoded by OXSM or FASN. PMID 11750882, 4452359, 6137188, 7567999, 7834997, 8962082.
- 3-oxododecanoyl-[ACP] + H+ + NADPH => D-3-hydroxydodecanoyl-[ACP] + NADP+ in the cytosol. HMR_2169 (EC 2.3.1.85, 2.3.1.86, 1.1.1.100), encoded by FASN. PMID 11750882, 4452359, 6137188, 7567999, 7834997, 8962082.
- D-3-hydroxydodecanoyl-[ACP] => (2E)-dodecenoyl-[ACP] + H2O in the cytosol. HMR_2170 (EC 2.3.1.85, 4.2.1.59), encoded by FASN. PMID 7567999.
- (2E)-dodecenoyl-[ACP] + H+ + NADPH => dodecanoyl-[ACP] + NADP+ in the cytosol. HMR_2171 (EC 2.3.1.85, 1.3.1.39), encoded by FASN. PMID 7567999.
- dodecanoyl-[ACP] + malonyl-[ACP] => [ACP] + 3-oxotetradecanoyl-[ACP] + CO2 in the cytosol. HMR_2173 (EC 2.3.1.85, 2.3.1.41, 2.3.1.179), encoded by OXSM or FASN. PMID 11750882, 4452359, 6137188, 7567999, 7834997, 8962082.
- 3-oxotetradecanoyl-[ACP] + H+ + NADPH => HMA + NADP+ in the cytosol. HMR_2174 (EC 2.3.1.85, 2.3.1.86, 1.1.1.100), encoded by FASN. PMID 11750882, 4452359, 6137188, 7567999, 7834997, 8962082.
- HMA => (2E)-tetradecenoyl-[ACP] + H2O in the cytosol. HMR_2175 (EC 2.3.1.85, 4.2.1.59), encoded by FASN. PMID 7567999.
- (2E)-tetradecenoyl-[ACP] + H+ + NADPH => NADP+ + tetradecanoyl-[ACP] in the cytosol. HMR_2176 (EC 2.3.1.85, 1.3.1.39), encoded by FASN. PMID 7567999.
- malonyl-[ACP] + tetradecanoyl-[ACP] => [ACP] + 3-oxohexadecanoyl-[ACP] + CO2 in the cytosol. HMR_2178 (EC 2.3.1.85, 2.3.1.41, 2.3.1.179), encoded by OXSM or FASN. PMID 11750882, 4452359, 6137188, 7567999, 7834997, 8962082.
- 3-oxohexadecanoyl-[ACP] + H+ + NADPH => (R)-3-hydroxypalmitoyl-[ACP] + NADP+ in the cytosol. HMR_2179 (EC 2.3.1.85, 2.3.1.86, 1.1.1.100), encoded by FASN. PMID 11750882, 4452359, 6137188, 7567999, 7834997, 8962082.
- (R)-3-hydroxypalmitoyl-[ACP] => (2E)-hexadecenoyl-[ACP] + H2O in the cytosol. HMR_2180 (EC 2.3.1.85, 4.2.1.59), encoded by FASN. PMID 7567999.
- (2E)-hexadecenoyl-[ACP] + H+ + NADPH => hexadecanoyl-[ACP] + NADP+ in the cytosol. HMR_2181 (EC 2.3.1.85, 1.3.1.39), encoded by FASN. PMID 7567999.
- acetyl-CoA + ATP + HCO3- => ADP + H+ + malonyl-CoA + Pi in the cytosol. HMR_4156 (EC 6.4.1.2), encoded by ACACB or ENSG00000275176 or ACACA. PMID 7732023, 16854592, 18455495, 10677481, 16721829, 17126822, 235695, 24055, 6116153, 6116159, 6116163, 6138355, 9099716.
- acetyl-CoA + ATP + HCO3- => ADP + H+ + malonyl-CoA + Pi in the mitochondria. HMR_4295 (EC 6.4.1.2), encoded by ACACB. PMID 10677481, 16721829, 17126822, 235695, 24055, 6116153, 6116159, 6116163, 6138355, 7732023, 9099716.